Diacylglycerol O-acyltransferase 1 (gene DGAT1, UniProt O75907, HMDBP00243, locus 8q24.3); also called ACAT-related gene product 1, Diglyceride acyltransferase, Acyl-CoA retinol O-fatty-acyltransferase, ARAT, Retinol O-fatty-acyltransferase (part 29 of 114)

Organism: Homo sapiens

Pathways
De Novo Triacylglycerol Biosynthesis TG(18:3(6Z,9Z,12Z)/20:2(11Z,14Z)/18:3(9Z,12Z,15Z)) (SMP33328); De Novo Triacylglycerol Biosynthesis TG(18:3(6Z,9Z,12Z)/20:2(11Z,14Z)/18:4(6Z,9Z,12Z,15Z)) (SMP33329); De Novo Triacylglycerol Biosynthesis TG(18:3(6Z,9Z,12Z)/20:2(11Z,14Z)/20:2(11Z,14Z)) (SMP33330); De Novo Triacylglycerol Biosynthesis TG(18:3(6Z,9Z,12Z)/20:2(11Z,14Z)/20:3(8Z,11Z,14Z)) (SMP33331); De Novo Triacylglycerol Biosynthesis TG(18:3(6Z,9Z,12Z)/20:2(11Z,14Z)/20:4(5Z,8Z,11Z,14Z)) (SMP33332); De Novo Triacylglycerol Biosynthesis TG(18:3(6Z,9Z,12Z)/20:2(11Z,14Z)/20:4(8Z,11Z,14Z,17Z)) (SMP33333); De Novo Triacylglycerol Biosynthesis TG(18:3(6Z,9Z,12Z)/20:2(11Z,14Z)/20:5(5Z,8Z,11Z,14Z,17Z)) (SMP33334); De Novo Triacylglycerol Biosynthesis TG(18:3(6Z,9Z,12Z)/20:2(11Z,14Z)/22:2(13Z,16Z)) (SMP33335); De Novo Triacylglycerol Biosynthesis TG(18:3(6Z,9Z,12Z)/20:2(11Z,14Z)/22:4(7Z,10Z,13Z,16Z)) (SMP33336); De Novo Triacylglycerol Biosynthesis TG(18:3(6Z,9Z,12Z)/20:2(11Z,14Z)/22:5(4Z,7Z,10Z,13Z,16Z)) (SMP33337); De Novo Triacylglycerol Biosynthesis TG(18:3(6Z,9Z,12Z)/20:2(11Z,14Z)/22:5(7Z,10Z,13Z,16Z,19Z)) (SMP33338); De Novo Triacylglycerol Biosynthesis TG(18:3(6Z,9Z,12Z)/20:2(11Z,14Z)/22:6(4Z,7Z,10Z,13Z,16Z,19Z)) (SMP33339); De Novo Triacylglycerol Biosynthesis TG(18:3(6Z,9Z,12Z)/20:3(5Z,8Z,11Z)/18:3(6Z,9Z,12Z)) (SMP24556); De Novo Triacylglycerol Biosynthesis TG(18:3(6Z,9Z,12Z)/20:3(5Z,8Z,11Z)/18:3(9Z,12Z,15Z)) (SMP24561); De Novo Triacylglycerol Biosynthesis TG(18:3(6Z,9Z,12Z)/20:3(5Z,8Z,11Z)/18:4(6Z,9Z,12Z,15Z)) (SMP24562); De Novo Triacylglycerol Biosynthesis TG(18:3(6Z,9Z,12Z)/20:3(5Z,8Z,11Z)/20:2(11Z,14Z)) (SMP33340); De Novo Triacylglycerol Biosynthesis TG(18:3(6Z,9Z,12Z)/20:3(5Z,8Z,11Z)/20:3(8Z,11Z,14Z)) (SMP33341); De Novo Triacylglycerol Biosynthesis TG(18:3(6Z,9Z,12Z)/20:3(5Z,8Z,11Z)/20:4(5Z,8Z,11Z,14Z)) (SMP24557); De Novo Triacylglycerol Biosynthesis TG(18:3(6Z,9Z,12Z)/20:3(5Z,8Z,11Z)/20:4(8Z,11Z,14Z,17Z)) (SMP24563); De Novo Triacylglycerol Biosynthesis TG(18:3(6Z,9Z,12Z)/20:3(5Z,8Z,11Z)/20:5(5Z,8Z,11Z,14Z,17Z)) (SMP24564); De Novo Triacylglycerol Biosynthesis TG(18:3(6Z,9Z,12Z)/20:3(5Z,8Z,11Z)/22:2(13Z,16Z)) (SMP24558); De Novo Triacylglycerol Biosynthesis TG(18:3(6Z,9Z,12Z)/20:3(5Z,8Z,11Z)/22:4(7Z,10Z,13Z,16Z)) (SMP24559); De Novo Triacylglycerol Biosynthesis TG(18:3(6Z,9Z,12Z)/20:3(5Z,8Z,11Z)/22:5(4Z,7Z,10Z,13Z,16Z)) (SMP24560); De Novo Triacylglycerol Biosynthesis TG(18:3(6Z,9Z,12Z)/20:3(5Z,8Z,11Z)/22:5(7Z,10Z,13Z,16Z,19Z)) (SMP24565); De Novo Triacylglycerol Biosynthesis TG(18:3(6Z,9Z,12Z)/20:3(5Z,8Z,11Z)/22:6(4Z,7Z,10Z,13Z,16Z,19Z)) (SMP24566); De Novo Triacylglycerol Biosynthesis TG(18:3(6Z,9Z,12Z)/20:3(8Z,11Z,14Z)/18:3(6Z,9Z,12Z)) (SMP33342); De Novo Triacylglycerol Biosynthesis TG(18:3(6Z,9Z,12Z)/20:3(8Z,11Z,14Z)/18:3(9Z,12Z,15Z)) (SMP33343); De Novo Triacylglycerol Biosynthesis TG(18:3(6Z,9Z,12Z)/20:3(8Z,11Z,14Z)/18:4(6Z,9Z,12Z,15Z)) (SMP33344); De Novo Triacylglycerol Biosynthesis TG(18:3(6Z,9Z,12Z)/20:3(8Z,11Z,14Z)/20:2(11Z,14Z)) (SMP33345); De Novo Triacylglycerol Biosynthesis TG(18:3(6Z,9Z,12Z)/20:3(8Z,11Z,14Z)/20:3(8Z,11Z,14Z)) (SMP33346); De Novo Triacylglycerol Biosynthesis TG(18:3(6Z,9Z,12Z)/20:3(8Z,11Z,14Z)/20:4(5Z,8Z,11Z,14Z)) (SMP33347); De Novo Triacylglycerol Biosynthesis TG(18:3(6Z,9Z,12Z)/20:3(8Z,11Z,14Z)/20:4(8Z,11Z,14Z,17Z)) (SMP33348); De Novo Triacylglycerol Biosynthesis TG(18:3(6Z,9Z,12Z)/20:3(8Z,11Z,14Z)/20:5(5Z,8Z,11Z,14Z,17Z)) (SMP33349); De Novo Triacylglycerol Biosynthesis TG(18:3(6Z,9Z,12Z)/20:3(8Z,11Z,14Z)/22:2(13Z,16Z)) (SMP33350); De Novo Triacylglycerol Biosynthesis TG(18:3(6Z,9Z,12Z)/20:3(8Z,11Z,14Z)/22:4(7Z,10Z,13Z,16Z)) (SMP33351); De Novo Triacylglycerol Biosynthesis TG(18:3(6Z,9Z,12Z)/20:3(8Z,11Z,14Z)/22:5(4Z,7Z,10Z,13Z,16Z)) (SMP33352); De Novo Triacylglycerol Biosynthesis TG(18:3(6Z,9Z,12Z)/20:3(8Z,11Z,14Z)/22:5(7Z,10Z,13Z,16Z,19Z)) (SMP33353); De Novo Triacylglycerol Biosynthesis TG(18:3(6Z,9Z,12Z)/20:3(8Z,11Z,14Z)/22:6(4Z,7Z,10Z,13Z,16Z,19Z)) (SMP33354); De Novo Triacylglycerol Biosynthesis TG(18:3(6Z,9Z,12Z)/20:4(5Z,8Z,11Z,14Z)/18:3(6Z,9Z,12Z)) (SMP24611); De Novo Triacylglycerol Biosynthesis TG(18:3(6Z,9Z,12Z)/20:4(5Z,8Z,11Z,14Z)/18:3(9Z,12Z,15Z)) (SMP24616); De Novo Triacylglycerol Biosynthesis TG(18:3(6Z,9Z,12Z)/20:4(5Z,8Z,11Z,14Z)/18:4(6Z,9Z,12Z,15Z)) (SMP24617); De Novo Triacylglycerol Biosynthesis TG(18:3(6Z,9Z,12Z)/20:4(5Z,8Z,11Z,14Z)/20:2(11Z,14Z)) (SMP33355); De Novo Triacylglycerol Biosynthesis TG(18:3(6Z,9Z,12Z)/20:4(5Z,8Z,11Z,14Z)/20:3(8Z,11Z,14Z)) (SMP33356); De Novo Triacylglycerol Biosynthesis TG(18:3(6Z,9Z,12Z)/20:4(5Z,8Z,11Z,14Z)/20:4(5Z,8Z,11Z,14Z)) (SMP24612); De Novo Triacylglycerol Biosynthesis TG(18:3(6Z,9Z,12Z)/20:4(5Z,8Z,11Z,14Z)/20:4(8Z,11Z,14Z,17Z)) (SMP24618); De Novo Triacylglycerol Biosynthesis TG(18:3(6Z,9Z,12Z)/20:4(5Z,8Z,11Z,14Z)/20:5(5Z,8Z,11Z,14Z,17Z)) (SMP24619); De Novo Triacylglycerol Biosynthesis TG(18:3(6Z,9Z,12Z)/20:4(5Z,8Z,11Z,14Z)/22:2(13Z,16Z)) (SMP24613); De Novo Triacylglycerol Biosynthesis TG(18:3(6Z,9Z,12Z)/20:4(5Z,8Z,11Z,14Z)/22:4(7Z,10Z,13Z,16Z)) (SMP24614); De Novo Triacylglycerol Biosynthesis TG(18:3(6Z,9Z,12Z)/20:4(5Z,8Z,11Z,14Z)/22:5(4Z,7Z,10Z,13Z,16Z)) (SMP24615); De Novo Triacylglycerol Biosynthesis TG(18:3(6Z,9Z,12Z)/20:4(5Z,8Z,11Z,14Z)/22:5(7Z,10Z,13Z,16Z,19Z)) (SMP24620); De Novo Triacylglycerol Biosynthesis TG(18:3(6Z,9Z,12Z)/20:4(5Z,8Z,11Z,14Z)/22:6(4Z,7Z,10Z,13Z,16Z,19Z)) (SMP24621); De Novo Triacylglycerol Biosynthesis TG(18:3(6Z,9Z,12Z)/20:4(8Z,11Z,14Z,17Z)/18:3(6Z,9Z,12Z)) (SMP24677); De Novo Triacylglycerol Biosynthesis TG(18:3(6Z,9Z,12Z)/20:4(8Z,11Z,14Z,17Z)/18:3(9Z,12Z,15Z)) (SMP24682); De Novo Triacylglycerol Biosynthesis TG(18:3(6Z,9Z,12Z)/20:4(8Z,11Z,14Z,17Z)/18:4(6Z,9Z,12Z,15Z)) (SMP24683); De Novo Triacylglycerol Biosynthesis TG(18:3(6Z,9Z,12Z)/20:4(8Z,11Z,14Z,17Z)/20:2(11Z,14Z)) (SMP33357); De Novo Triacylglycerol Biosynthesis TG(18:3(6Z,9Z,12Z)/20:4(8Z,11Z,14Z,17Z)/20:3(8Z,11Z,14Z)) (SMP33358); De Novo Triacylglycerol Biosynthesis TG(18:3(6Z,9Z,12Z)/20:4(8Z,11Z,14Z,17Z)/20:4(5Z,8Z,11Z,14Z)) (SMP24678); De Novo Triacylglycerol Biosynthesis TG(18:3(6Z,9Z,12Z)/20:4(8Z,11Z,14Z,17Z)/20:4(8Z,11Z,14Z,17Z)) (SMP24684); De Novo Triacylglycerol Biosynthesis TG(18:3(6Z,9Z,12Z)/20:4(8Z,11Z,14Z,17Z)/20:5(5Z,8Z,11Z,14Z,17Z)) (SMP24685); De Novo Triacylglycerol Biosynthesis TG(18:3(6Z,9Z,12Z)/20:4(8Z,11Z,14Z,17Z)/22:2(13Z,16Z)) (SMP24679); De Novo Triacylglycerol Biosynthesis TG(18:3(6Z,9Z,12Z)/20:4(8Z,11Z,14Z,17Z)/22:4(7Z,10Z,13Z,16Z)) (SMP24680); De Novo Triacylglycerol Biosynthesis TG(18:3(6Z,9Z,12Z)/20:4(8Z,11Z,14Z,17Z)/22:5(4Z,7Z,10Z,13Z,16Z)) (SMP24681); De Novo Triacylglycerol Biosynthesis TG(18:3(6Z,9Z,12Z)/20:4(8Z,11Z,14Z,17Z)/22:5(7Z,10Z,13Z,16Z,19Z)) (SMP24686); De Novo Triacylglycerol Biosynthesis TG(18:3(6Z,9Z,12Z)/20:4(8Z,11Z,14Z,17Z)/22:6(4Z,7Z,10Z,13Z,16Z,19Z)) (SMP24687); De Novo Triacylglycerol Biosynthesis TG(18:3(6Z,9Z,12Z)/20:5(5Z,8Z,11Z,14Z,17Z)/18:3(6Z,9Z,12Z)) (SMP24688); De Novo Triacylglycerol Biosynthesis TG(18:3(6Z,9Z,12Z)/20:5(5Z,8Z,11Z,14Z,17Z)/18:3(9Z,12Z,15Z)) (SMP24693); De Novo Triacylglycerol Biosynthesis TG(18:3(6Z,9Z,12Z)/20:5(5Z,8Z,11Z,14Z,17Z)/18:4(6Z,9Z,12Z,15Z)) (SMP24694); De Novo Triacylglycerol Biosynthesis TG(18:3(6Z,9Z,12Z)/20:5(5Z,8Z,11Z,14Z,17Z)/20:2(11Z,14Z)) (SMP33359); De Novo Triacylglycerol Biosynthesis TG(18:3(6Z,9Z,12Z)/20:5(5Z,8Z,11Z,14Z,17Z)/20:3(8Z,11Z,14Z)) (SMP33360); De Novo Triacylglycerol Biosynthesis TG(18:3(6Z,9Z,12Z)/20:5(5Z,8Z,11Z,14Z,17Z)/20:4(5Z,8Z,11Z,14Z)) (SMP24689); De Novo Triacylglycerol Biosynthesis TG(18:3(6Z,9Z,12Z)/20:5(5Z,8Z,11Z,14Z,17Z)/20:4(8Z,11Z,14Z,17Z)) (SMP24695); De Novo Triacylglycerol Biosynthesis TG(18:3(6Z,9Z,12Z)/20:5(5Z,8Z,11Z,14Z,17Z)/20:5(5Z,8Z,11Z,14Z,17Z)) (SMP24696); De Novo Triacylglycerol Biosynthesis TG(18:3(6Z,9Z,12Z)/20:5(5Z,8Z,11Z,14Z,17Z)/22:2(13Z,16Z)) (SMP24690); De Novo Triacylglycerol Biosynthesis TG(18:3(6Z,9Z,12Z)/20:5(5Z,8Z,11Z,14Z,17Z)/22:4(7Z,10Z,13Z,16Z)) (SMP24691); De Novo Triacylglycerol Biosynthesis TG(18:3(6Z,9Z,12Z)/20:5(5Z,8Z,11Z,14Z,17Z)/22:5(4Z,7Z,10Z,13Z,16Z)) (SMP24692); De Novo Triacylglycerol Biosynthesis TG(18:3(6Z,9Z,12Z)/20:5(5Z,8Z,11Z,14Z,17Z)/22:5(7Z,10Z,13Z,16Z,19Z)) (SMP24697); De Novo Triacylglycerol Biosynthesis TG(18:3(6Z,9Z,12Z)/20:5(5Z,8Z,11Z,14Z,17Z)/22:6(4Z,7Z,10Z,13Z,16Z,19Z)) (SMP24698); De Novo Triacylglycerol Biosynthesis TG(18:3(6Z,9Z,12Z)/22:0/18:3(6Z,9Z,12Z)) (SMP24479); De Novo Triacylglycerol Biosynthesis TG(18:3(6Z,9Z,12Z)/22:0/18:3(9Z,12Z,15Z)) (SMP24484); De Novo Triacylglycerol Biosynthesis TG(18:3(6Z,9Z,12Z)/22:0/18:4(6Z,9Z,12Z,15Z)) (SMP24485); De Novo Triacylglycerol Biosynthesis TG(18:3(6Z,9Z,12Z)/22:0/20:2(11Z,14Z)) (SMP33361); De Novo Triacylglycerol Biosynthesis TG(18:3(6Z,9Z,12Z)/22:0/20:3(8Z,11Z,14Z)) (SMP33362); De Novo Triacylglycerol Biosynthesis TG(18:3(6Z,9Z,12Z)/22:0/20:4(5Z,8Z,11Z,14Z)) (SMP24480); De Novo Triacylglycerol Biosynthesis TG(18:3(6Z,9Z,12Z)/22:0/20:4(8Z,11Z,14Z,17Z)) (SMP24486); De Novo Triacylglycerol Biosynthesis TG(18:3(6Z,9Z,12Z)/22:0/20:5(5Z,8Z,11Z,14Z,17Z)) (SMP24487); De Novo Triacylglycerol Biosynthesis TG(18:3(6Z,9Z,12Z)/22:0/22:2(13Z,16Z)) (SMP24481); De Novo Triacylglycerol Biosynthesis TG(18:3(6Z,9Z,12Z)/22:0/22:4(7Z,10Z,13Z,16Z)) (SMP24482); De Novo Triacylglycerol Biosynthesis TG(18:3(6Z,9Z,12Z)/22:0/22:5(4Z,7Z,10Z,13Z,16Z)) (SMP24483); De Novo Triacylglycerol Biosynthesis TG(18:3(6Z,9Z,12Z)/22:0/22:5(7Z,10Z,13Z,16Z,19Z)) (SMP24488); De Novo Triacylglycerol Biosynthesis TG(18:3(6Z,9Z,12Z)/22:0/22:6(4Z,7Z,10Z,13Z,16Z,19Z)) (SMP24489); De Novo Triacylglycerol Biosynthesis TG(18:3(6Z,9Z,12Z)/22:1(13Z)/18:3(6Z,9Z,12Z)) (SMP24567); De Novo Triacylglycerol Biosynthesis TG(18:3(6Z,9Z,12Z)/22:1(13Z)/18:3(9Z,12Z,15Z)) (SMP24572); De Novo Triacylglycerol Biosynthesis TG(18:3(6Z,9Z,12Z)/22:1(13Z)/18:4(6Z,9Z,12Z,15Z)) (SMP24573); De Novo Triacylglycerol Biosynthesis TG(18:3(6Z,9Z,12Z)/22:1(13Z)/20:2(11Z,14Z)) (SMP33363); De Novo Triacylglycerol Biosynthesis TG(18:3(6Z,9Z,12Z)/22:1(13Z)/20:3(8Z,11Z,14Z)) (SMP33364); De Novo Triacylglycerol Biosynthesis TG(18:3(6Z,9Z,12Z)/22:1(13Z)/20:4(5Z,8Z,11Z,14Z)) (SMP24568); De Novo Triacylglycerol Biosynthesis TG(18:3(6Z,9Z,12Z)/22:1(13Z)/20:4(8Z,11Z,14Z,17Z)) (SMP24574); De Novo Triacylglycerol Biosynthesis TG(18:3(6Z,9Z,12Z)/22:1(13Z)/20:5(5Z,8Z,11Z,14Z,17Z)) (SMP24575); De Novo Triacylglycerol Biosynthesis TG(18:3(6Z,9Z,12Z)/22:1(13Z)/22:2(13Z,16Z)) (SMP24569); De Novo Triacylglycerol Biosynthesis TG(18:3(6Z,9Z,12Z)/22:1(13Z)/22:4(7Z,10Z,13Z,16Z)) (SMP24570); De Novo Triacylglycerol Biosynthesis TG(18:3(6Z,9Z,12Z)/22:1(13Z)/22:5(4Z,7Z,10Z,13Z,16Z)) (SMP24571); De Novo Triacylglycerol Biosynthesis TG(18:3(6Z,9Z,12Z)/22:1(13Z)/22:5(7Z,10Z,13Z,16Z,19Z)) (SMP24576); De Novo Triacylglycerol Biosynthesis TG(18:3(6Z,9Z,12Z)/22:1(13Z)/22:6(4Z,7Z,10Z,13Z,16Z,19Z)) (SMP24577); De Novo Triacylglycerol Biosynthesis TG(18:3(6Z,9Z,12Z)/22:2(13Z,16Z)/18:3(6Z,9Z,12Z)) (SMP24622); De Novo Triacylglycerol Biosynthesis TG(18:3(6Z,9Z,12Z)/22:2(13Z,16Z)/18:3(9Z,12Z,15Z)) (SMP24627); De Novo Triacylglycerol Biosynthesis TG(18:3(6Z,9Z,12Z)/22:2(13Z,16Z)/18:4(6Z,9Z,12Z,15Z)) (SMP24628); De Novo Triacylglycerol Biosynthesis TG(18:3(6Z,9Z,12Z)/22:2(13Z,16Z)/20:2(11Z,14Z)) (SMP33365); De Novo Triacylglycerol Biosynthesis TG(18:3(6Z,9Z,12Z)/22:2(13Z,16Z)/20:3(8Z,11Z,14Z)) (SMP33366); De Novo Triacylglycerol Biosynthesis TG(18:3(6Z,9Z,12Z)/22:2(13Z,16Z)/20:4(5Z,8Z,11Z,14Z)) (SMP24623); De Novo Triacylglycerol Biosynthesis TG(18:3(6Z,9Z,12Z)/22:2(13Z,16Z)/20:4(8Z,11Z,14Z,17Z)) (SMP24629); De Novo Triacylglycerol Biosynthesis TG(18:3(6Z,9Z,12Z)/22:2(13Z,16Z)/20:5(5Z,8Z,11Z,14Z,17Z)) (SMP24630); De Novo Triacylglycerol Biosynthesis TG(18:3(6Z,9Z,12Z)/22:2(13Z,16Z)/22:2(13Z,16Z)) (SMP24624); De Novo Triacylglycerol Biosynthesis TG(18:3(6Z,9Z,12Z)/22:2(13Z,16Z)/22:4(7Z,10Z,13Z,16Z)) (SMP24625); De Novo Triacylglycerol Biosynthesis TG(18:3(6Z,9Z,12Z)/22:2(13Z,16Z)/22:5(4Z,7Z,10Z,13Z,16Z)) (SMP24626); De Novo Triacylglycerol Biosynthesis TG(18:3(6Z,9Z,12Z)/22:2(13Z,16Z)/22:5(7Z,10Z,13Z,16Z,19Z)) (SMP24631); De Novo Triacylglycerol Biosynthesis TG(18:3(6Z,9Z,12Z)/22:2(13Z,16Z)/22:6(4Z,7Z,10Z,13Z,16Z,19Z)) (SMP24632); De Novo Triacylglycerol Biosynthesis TG(18:3(6Z,9Z,12Z)/22:4(7Z,10Z,13Z,16Z)/18:3(6Z,9Z,12Z)) (SMP24633); De Novo Triacylglycerol Biosynthesis TG(18:3(6Z,9Z,12Z)/22:4(7Z,10Z,13Z,16Z)/18:3(9Z,12Z,15Z)) (SMP24638); De Novo Triacylglycerol Biosynthesis TG(18:3(6Z,9Z,12Z)/22:4(7Z,10Z,13Z,16Z)/18:4(6Z,9Z,12Z,15Z)) (SMP24639); De Novo Triacylglycerol Biosynthesis TG(18:3(6Z,9Z,12Z)/22:4(7Z,10Z,13Z,16Z)/20:2(11Z,14Z)) (SMP33367); De Novo Triacylglycerol Biosynthesis TG(18:3(6Z,9Z,12Z)/22:4(7Z,10Z,13Z,16Z)/20:3(8Z,11Z,14Z)) (SMP33368); De Novo Triacylglycerol Biosynthesis TG(18:3(6Z,9Z,12Z)/22:4(7Z,10Z,13Z,16Z)/20:4(5Z,8Z,11Z,14Z)) (SMP24634); De Novo Triacylglycerol Biosynthesis TG(18:3(6Z,9Z,12Z)/22:4(7Z,10Z,13Z,16Z)/20:4(8Z,11Z,14Z,17Z)) (SMP24640); De Novo Triacylglycerol Biosynthesis TG(18:3(6Z,9Z,12Z)/22:4(7Z,10Z,13Z,16Z)/20:5(5Z,8Z,11Z,14Z,17Z)) (SMP24641); De Novo Triacylglycerol Biosynthesis TG(18:3(6Z,9Z,12Z)/22:4(7Z,10Z,13Z,16Z)/22:2(13Z,16Z)) (SMP24635); De Novo Triacylglycerol Biosynthesis TG(18:3(6Z,9Z,12Z)/22:4(7Z,10Z,13Z,16Z)/22:4(7Z,10Z,13Z,16Z)) (SMP24636); De Novo Triacylglycerol Biosynthesis TG(18:3(6Z,9Z,12Z)/22:4(7Z,10Z,13Z,16Z)/22:5(4Z,7Z,10Z,13Z,16Z)) (SMP24637); De Novo Triacylglycerol Biosynthesis TG(18:3(6Z,9Z,12Z)/22:4(7Z,10Z,13Z,16Z)/22:5(7Z,10Z,13Z,16Z,19Z)) (SMP24642); De Novo Triacylglycerol Biosynthesis TG(18:3(6Z,9Z,12Z)/22:4(7Z,10Z,13Z,16Z)/22:6(4Z,7Z,10Z,13Z,16Z,19Z)) (SMP24643); De Novo Triacylglycerol Biosynthesis TG(18:3(6Z,9Z,12Z)/22:5(4Z,7Z,10Z,13Z,16Z)/18:3(6Z,9Z,12Z)) (SMP24644); De Novo Triacylglycerol Biosynthesis TG(18:3(6Z,9Z,12Z)/22:5(4Z,7Z,10Z,13Z,16Z)/18:3(9Z,12Z,15Z)) (SMP24649); De Novo Triacylglycerol Biosynthesis TG(18:3(6Z,9Z,12Z)/22:5(4Z,7Z,10Z,13Z,16Z)/18:4(6Z,9Z,12Z,15Z)) (SMP24650); De Novo Triacylglycerol Biosynthesis TG(18:3(6Z,9Z,12Z)/22:5(4Z,7Z,10Z,13Z,16Z)/20:2(11Z,14Z)) (SMP33369); De Novo Triacylglycerol Biosynthesis TG(18:3(6Z,9Z,12Z)/22:5(4Z,7Z,10Z,13Z,16Z)/20:3(8Z,11Z,14Z)) (SMP33370); De Novo Triacylglycerol Biosynthesis TG(18:3(6Z,9Z,12Z)/22:5(4Z,7Z,10Z,13Z,16Z)/20:4(5Z,8Z,11Z,14Z)) (SMP24645); De Novo Triacylglycerol Biosynthesis TG(18:3(6Z,9Z,12Z)/22:5(4Z,7Z,10Z,13Z,16Z)/20:4(8Z,11Z,14Z,17Z)) (SMP24651); De Novo Triacylglycerol Biosynthesis TG(18:3(6Z,9Z,12Z)/22:5(4Z,7Z,10Z,13Z,16Z)/20:5(5Z,8Z,11Z,14Z,17Z)) (SMP24652); De Novo Triacylglycerol Biosynthesis TG(18:3(6Z,9Z,12Z)/22:5(4Z,7Z,10Z,13Z,16Z)/22:2(13Z,16Z)) (SMP24646); De Novo Triacylglycerol Biosynthesis TG(18:3(6Z,9Z,12Z)/22:5(4Z,7Z,10Z,13Z,16Z)/22:4(7Z,10Z,13Z,16Z)) (SMP24647); De Novo Triacylglycerol Biosynthesis TG(18:3(6Z,9Z,12Z)/22:5(4Z,7Z,10Z,13Z,16Z)/22:5(4Z,7Z,10Z,13Z,16Z)) (SMP24648); De Novo Triacylglycerol Biosynthesis TG(18:3(6Z,9Z,12Z)/22:5(4Z,7Z,10Z,13Z,16Z)/22:5(7Z,10Z,13Z,16Z,19Z)) (SMP24653); De Novo Triacylglycerol Biosynthesis TG(18:3(6Z,9Z,12Z)/22:5(4Z,7Z,10Z,13Z,16Z)/22:6(4Z,7Z,10Z,13Z,16Z,19Z)) (SMP24654); De Novo Triacylglycerol Biosynthesis TG(18:3(6Z,9Z,12Z)/22:5(7Z,10Z,13Z,16Z,19Z)/18:3(6Z,9Z,12Z)) (SMP24699); De Novo Triacylglycerol Biosynthesis TG(18:3(6Z,9Z,12Z)/22:5(7Z,10Z,13Z,16Z,19Z)/18:3(9Z,12Z,15Z)) (SMP24704); De Novo Triacylglycerol Biosynthesis TG(18:3(6Z,9Z,12Z)/22:5(7Z,10Z,13Z,16Z,19Z)/18:4(6Z,9Z,12Z,15Z)) (SMP24705); De Novo Triacylglycerol Biosynthesis TG(18:3(6Z,9Z,12Z)/22:5(7Z,10Z,13Z,16Z,19Z)/20:2(11Z,14Z)) (SMP33371); De Novo Triacylglycerol Biosynthesis TG(18:3(6Z,9Z,12Z)/22:5(7Z,10Z,13Z,16Z,19Z)/20:3(8Z,11Z,14Z)) (SMP33372); De Novo Triacylglycerol Biosynthesis TG(18:3(6Z,9Z,12Z)/22:5(7Z,10Z,13Z,16Z,19Z)/20:4(5Z,8Z,11Z,14Z)) (SMP24700); De Novo Triacylglycerol Biosynthesis TG(18:3(6Z,9Z,12Z)/22:5(7Z,10Z,13Z,16Z,19Z)/20:4(8Z,11Z,14Z,17Z)) (SMP24706); De Novo Triacylglycerol Biosynthesis TG(18:3(6Z,9Z,12Z)/22:5(7Z,10Z,13Z,16Z,19Z)/20:5(5Z,8Z,11Z,14Z,17Z)) (SMP24707); De Novo Triacylglycerol Biosynthesis TG(18:3(6Z,9Z,12Z)/22:5(7Z,10Z,13Z,16Z,19Z)/22:2(13Z,16Z)) (SMP24701); De Novo Triacylglycerol Biosynthesis TG(18:3(6Z,9Z,12Z)/22:5(7Z,10Z,13Z,16Z,19Z)/22:4(7Z,10Z,13Z,16Z)) (SMP24702); De Novo Triacylglycerol Biosynthesis TG(18:3(6Z,9Z,12Z)/22:5(7Z,10Z,13Z,16Z,19Z)/22:5(4Z,7Z,10Z,13Z,16Z)) (SMP24703); De Novo Triacylglycerol Biosynthesis TG(18:3(6Z,9Z,12Z)/22:5(7Z,10Z,13Z,16Z,19Z)/22:5(7Z,10Z,13Z,16Z,19Z)) (SMP24708); De Novo Triacylglycerol Biosynthesis TG(18:3(6Z,9Z,12Z)/22:5(7Z,10Z,13Z,16Z,19Z)/22:6(4Z,7Z,10Z,13Z,16Z,19Z)) (SMP24709); De Novo Triacylglycerol Biosynthesis TG(18:3(6Z,9Z,12Z)/22:6(4Z,7Z,10Z,13Z,16Z,19Z)/18:3(6Z,9Z,12Z)) (SMP24710); De Novo Triacylglycerol Biosynthesis TG(18:3(6Z,9Z,12Z)/22:6(4Z,7Z,10Z,13Z,16Z,19Z)/18:3(9Z,12Z,15Z)) (SMP24715); De Novo Triacylglycerol Biosynthesis TG(18:3(6Z,9Z,12Z)/22:6(4Z,7Z,10Z,13Z,16Z,19Z)/18:4(6Z,9Z,12Z,15Z)) (SMP24716); De Novo Triacylglycerol Biosynthesis TG(18:3(6Z,9Z,12Z)/22:6(4Z,7Z,10Z,13Z,16Z,19Z)/20:2(11Z,14Z)) (SMP33373); De Novo Triacylglycerol Biosynthesis TG(18:3(6Z,9Z,12Z)/22:6(4Z,7Z,10Z,13Z,16Z,19Z)/20:3(8Z,11Z,14Z)) (SMP33374); De Novo Triacylglycerol Biosynthesis TG(18:3(6Z,9Z,12Z)/22:6(4Z,7Z,10Z,13Z,16Z,19Z)/20:4(5Z,8Z,11Z,14Z)) (SMP24711); De Novo Triacylglycerol Biosynthesis TG(18:3(6Z,9Z,12Z)/22:6(4Z,7Z,10Z,13Z,16Z,19Z)/20:4(8Z,11Z,14Z,17Z)) (SMP24717); De Novo Triacylglycerol Biosynthesis TG(18:3(6Z,9Z,12Z)/22:6(4Z,7Z,10Z,13Z,16Z,19Z)/20:5(5Z,8Z,11Z,14Z,17Z)) (SMP24718); De Novo Triacylglycerol Biosynthesis TG(18:3(6Z,9Z,12Z)/22:6(4Z,7Z,10Z,13Z,16Z,19Z)/22:2(13Z,16Z)) (SMP24712); De Novo Triacylglycerol Biosynthesis TG(18:3(6Z,9Z,12Z)/22:6(4Z,7Z,10Z,13Z,16Z,19Z)/22:4(7Z,10Z,13Z,16Z)) (SMP24713); De Novo Triacylglycerol Biosynthesis TG(18:3(6Z,9Z,12Z)/22:6(4Z,7Z,10Z,13Z,16Z,19Z)/22:5(4Z,7Z,10Z,13Z,16Z)) (SMP24714); De Novo Triacylglycerol Biosynthesis TG(18:3(6Z,9Z,12Z)/22:6(4Z,7Z,10Z,13Z,16Z,19Z)/22:5(7Z,10Z,13Z,16Z,19Z)) (SMP24719); De Novo Triacylglycerol Biosynthesis TG(18:3(6Z,9Z,12Z)/22:6(4Z,7Z,10Z,13Z,16Z,19Z)/22:6(4Z,7Z,10Z,13Z,16Z,19Z)) (SMP24720); De Novo Triacylglycerol Biosynthesis TG(18:3(6Z,9Z,12Z)/24:0/18:3(6Z,9Z,12Z)) (SMP24490); De Novo Triacylglycerol Biosynthesis TG(18:3(6Z,9Z,12Z)/24:0/18:3(9Z,12Z,15Z)) (SMP24495); De Novo Triacylglycerol Biosynthesis TG(18:3(6Z,9Z,12Z)/24:0/18:4(6Z,9Z,12Z,15Z)) (SMP24496); De Novo Triacylglycerol Biosynthesis TG(18:3(6Z,9Z,12Z)/24:0/20:2(11Z,14Z)) (SMP33375); De Novo Triacylglycerol Biosynthesis TG(18:3(6Z,9Z,12Z)/24:0/20:3(8Z,11Z,14Z)) (SMP33376); De Novo Triacylglycerol Biosynthesis TG(18:3(6Z,9Z,12Z)/24:0/20:4(5Z,8Z,11Z,14Z)) (SMP24491); De Novo Triacylglycerol Biosynthesis TG(18:3(6Z,9Z,12Z)/24:0/20:4(8Z,11Z,14Z,17Z)) (SMP24497); De Novo Triacylglycerol Biosynthesis TG(18:3(6Z,9Z,12Z)/24:0/20:5(5Z,8Z,11Z,14Z,17Z)) (SMP24498); De Novo Triacylglycerol Biosynthesis TG(18:3(6Z,9Z,12Z)/24:0/22:2(13Z,16Z)) (SMP24492); De Novo Triacylglycerol Biosynthesis TG(18:3(6Z,9Z,12Z)/24:0/22:4(7Z,10Z,13Z,16Z)) (SMP24493); De Novo Triacylglycerol Biosynthesis TG(18:3(6Z,9Z,12Z)/24:0/22:5(4Z,7Z,10Z,13Z,16Z)) (SMP24494); De Novo Triacylglycerol Biosynthesis TG(18:3(6Z,9Z,12Z)/24:0/22:5(7Z,10Z,13Z,16Z,19Z)) (SMP24499); De Novo Triacylglycerol Biosynthesis TG(18:3(6Z,9Z,12Z)/24:0/22:6(4Z,7Z,10Z,13Z,16Z,19Z)) (SMP24500); De Novo Triacylglycerol Biosynthesis TG(18:3(6Z,9Z,12Z)/24:1(15Z)/18:3(6Z,9Z,12Z)) (SMP24578); De Novo Triacylglycerol Biosynthesis TG(18:3(6Z,9Z,12Z)/24:1(15Z)/18:3(9Z,12Z,15Z)) (SMP24583); De Novo Triacylglycerol Biosynthesis TG(18:3(6Z,9Z,12Z)/24:1(15Z)/18:4(6Z,9Z,12Z,15Z)) (SMP24584); De Novo Triacylglycerol Biosynthesis TG(18:3(6Z,9Z,12Z)/24:1(15Z)/20:2(11Z,14Z)) (SMP33377); De Novo Triacylglycerol Biosynthesis TG(18:3(6Z,9Z,12Z)/24:1(15Z)/20:3(8Z,11Z,14Z)) (SMP33378); De Novo Triacylglycerol Biosynthesis TG(18:3(6Z,9Z,12Z)/24:1(15Z)/20:4(5Z,8Z,11Z,14Z)) (SMP24579); De Novo Triacylglycerol Biosynthesis TG(18:3(6Z,9Z,12Z)/24:1(15Z)/20:4(8Z,11Z,14Z,17Z)) (SMP24585); De Novo Triacylglycerol Biosynthesis TG(18:3(6Z,9Z,12Z)/24:1(15Z)/20:5(5Z,8Z,11Z,14Z,17Z)) (SMP24586); De Novo Triacylglycerol Biosynthesis TG(18:3(6Z,9Z,12Z)/24:1(15Z)/22:2(13Z,16Z)) (SMP24580); De Novo Triacylglycerol Biosynthesis TG(18:3(6Z,9Z,12Z)/24:1(15Z)/22:4(7Z,10Z,13Z,16Z)) (SMP24581); De Novo Triacylglycerol Biosynthesis TG(18:3(6Z,9Z,12Z)/24:1(15Z)/22:5(4Z,7Z,10Z,13Z,16Z)) (SMP24582); De Novo Triacylglycerol Biosynthesis TG(18:3(6Z,9Z,12Z)/24:1(15Z)/22:5(7Z,10Z,13Z,16Z,19Z)) (SMP24587); De Novo Triacylglycerol Biosynthesis TG(18:3(6Z,9Z,12Z)/24:1(15Z)/22:6(4Z,7Z,10Z,13Z,16Z,19Z)) (SMP24588); De Novo Triacylglycerol Biosynthesis TG(18:3(9Z,12Z,15Z)/14:0/18:3(9Z,12Z,15Z)) (SMP16110); De Novo Triacylglycerol Biosynthesis TG(18:3(9Z,12Z,15Z)/14:0/18:4(6Z,9Z,12Z,15Z)) (SMP25626); De Novo Triacylglycerol Biosynthesis TG(18:3(9Z,12Z,15Z)/14:0/20:4(8Z,11Z,14Z,17Z)) (SMP25627); De Novo Triacylglycerol Biosynthesis TG(18:3(9Z,12Z,15Z)/14:0/20:5(5Z,8Z,11Z,14Z,17Z)) (SMP25628); De Novo Triacylglycerol Biosynthesis TG(18:3(9Z,12Z,15Z)/14:0/22:5(7Z,10Z,13Z,16Z,19Z)) (SMP25629); De Novo Triacylglycerol Biosynthesis TG(18:3(9Z,12Z,15Z)/14:0/22:6(4Z,7Z,10Z,13Z,16Z,19Z)) (SMP16111)